Skeletal Muscle ['T3(81438)'] (ACabbia/tissueModels-distance): Ubiquinone Biosynthesis
Organism: an organism or community that the file does not name
14 reactions and 4 genes.
The model file names no subsystems; reactions are grouped by the subsystem or pathway that their identifiers have in BiGG, VMH, KEGG or MetaCyc, so a group may be only a fragment of its pathway.

1. 3-(4-hydroxyphenyl-)lactate formation (34HPLFM), EC 1.1.1.222, 1.1.1.237
   3-(4-hydroxyphenyl)pyruvate + H+ + NADH(2-) => 3-(4-hydroxyphenyl)lactate + NAD(1-)  (mitochondrion)

2. 4-hydroxycinnamate formation (T4HCINNMFM), EC 4.2.1.-
   3-(4-hydroxyphenyl)lactate => trans-4-coumarate + H2O  (mitochondrion)

3. p-coumaroyl-CoA formation (COUCOAFm), EC 6.2.1.12
   trans-4-coumarate + ATP(4-) + coenzyme A(4-) => AMP(2-) + 4-coumaroyl-CoA(4-) + diphosphate(3-)  (mitochondrion)

4. 4-hydroxybenzoyl-CoA formation (4HBZCOAFm)
   coenzyme A(4-) + 4-coumaroyl-CoA(4-) + H2O + NAD(1-) => 4-hydroxybenoyl-CoA + acetyl-CoA(4-) + H+ + NADH(2-)  (mitochondrion)

5. 4-hydroxybenzoate formation (4HBZFm), EC 3.1.2.23
   4-hydroxybenoyl-CoA + H2O => 4-hydroxybenzoate + coenzyme A(4-) + H+  (mitochondrion)

6. Hydroxybenzoate Decaprenyltransferase (HBZOPT10m), EC 2.5.1.39
   4-hydroxybenzoate + all trans Decaprenyl diphosphate => 4-hydroxy-3-all-trans-decaprenylbenzoic acid + diphosphate(3-)  (mitochondrion)
   Genes: HGNC:25223

7. Hydroxylation of 3-Decaprenyl-4-hydroxybenzoate (NADH) (3DPHBH1)
   4-hydroxy-3-all-trans-decaprenylbenzoic acid + H+ + NADH(2-) + dioxygen => 3-decaprenyl-4,5-dihydroxybenzoic acid + H2O + NAD(1-)  (mitochondrion)

8. dihydroxydecaprenylbenzoate methyltransferase (DHDPBMTm)
   3-decaprenyl-4,5-dihydroxybenzoic acid + S-adenosyl-L-methionine => 3-decaprenyl-4-hydroxy-5-methoxybenzoic acid + S-adenosyl-L-homocysteine + H+  (mitochondrion)
   Genes: HGNC:18175

9. 3-Decaprenyl-4-hydroxy-5-methoxybenzoate  decarboxylation (DPHMBDCm), EC 4.1.1
   3-decaprenyl-4-hydroxy-5-methoxybenzoic acid + H+ => 2-decaprenyl-6-methoxyphenol + CO2  (mitochondrion)

10. Ubiquinone biosynthesis monooxgenase COQ6 (COQ6m)
   2-decaprenyl-6-methoxyphenol + dioxygen => 2-decaprenyl-6-methoxy-1,4-benzoquinone + H2O  (mitochondrion)
   Genes: HGNC:20233

11. Ubiquinone biosynthesis methyltransferase COQ5 (COQ5m)
   2-decaprenyl-6-methoxy-1,4-benzoquinone + S-adenosyl-L-methionine => 2-decaprenyl-6-methoxy-3-methyl-1,4-benzoquinone + S-adenosyl-L-homocysteine + H+  (mitochondrion)

12. Ubiquinone biosynthesis COQ7 (COQ7m)
   2-decaprenyl-6-methoxy-3-methyl-1,4-benzoquinone + H+ + NADPH(4-) + dioxygen => 2-decaprenyl-5-hydroxy-6-methoxy-3-methyl-1,4-benzoquinone + H2O + NADP(3-)  (mitochondrion)
   Genes: HGNC:2244

13. methyltransferase COQ3 (COQ3m)
   2-decaprenyl-5-hydroxy-6-methoxy-3-methyl-1,4-benzoquinone + S-adenosyl-L-methionine => S-adenosyl-L-homocysteine + H+ + coenzyme Q10  (mitochondrion)
   Genes: HGNC:18175

14. Hydroxylation of 3-Decaprenyl-4-hydroxybenzoate (NADPH) (3DPHBH2)
   4-hydroxy-3-all-trans-decaprenylbenzoic acid + H+ + NADPH(4-) + dioxygen => 3-decaprenyl-4,5-dihydroxybenzoic acid + H2O + NADP(3-)  (mitochondrion)